Path2Models BMID000000141318: Folate biosynthesis
Organism: Rickettsia prowazekii str. BuV67-CWPP
11 reactions and 5 genes.
The model assigns no subsystems; reactions are grouped by the KEGG pathway of their KEGG reaction, so a group may be only a fragment of its pathway. Arrows are two-way because the pipeline did not curate directions.

1. 7,8-dihydropteroate:L-glutamate ligase (ADP-forming) (MNXR32670_i), EC 6.3.2.12, 6.3.2.17
   H(+) + dihydrofolate(2-) + ADP + phosphate <=> ATP + L-glutamate + 7,8-dihydropteroate  (intracellular)
   Genes: MA1_02570

2. Tetrahydrofolyl-[Glu](n):L-glutamate gamma-ligase (ADP-forming) (MNXR36005_i), EC 6.3.2.17
   Tetrahydrofolyl-[Glu](n) + ATP + L-glutamate <=> Tetrahydrofolyl-[Glu](n) + ADP + phosphate  (intracellular)
   Genes: MA1_02570

3. Tetrahydrofolate:L-glutamate gamma-ligase (ADP-forming) (MNXR55940_i), EC 6.3.2.17
   ATP + (6S)-5,6,7,8-tetrahydrofolate + L-glutamate <=> a tetrahydrofolate-glutamate + ADP + phosphate  (intracellular)
   Genes: MA1_02570

4. GTP 8,9-hydrolase (MNXR59148_i), EC 3.5.4.16
   H(+) + H2O + GTP <=> Formamidopyrimidine nucleoside triphosphate  (intracellular)
   Genes: MA1_01855

5. formamidopyrimidine nucleoside triphosphate amidohydrolase (MNXR59764_i), EC 3.5.4.16
   H2O + Formamidopyrimidine nucleoside triphosphate <=> 2 H(+) + formate + triaminopyrimidine triphosphate  (intracellular)
   Genes: MA1_01855

6. 2,5-Diaminopyrimidine nucleoside triphosphate mutase (MNXR59765_i), EC 3.5.4.16
   H(+) + triaminopyrimidine triphosphate <=> 2,5-Diamino-6-(5'-triphosphoryl-3',4'-trihydroxy-2'-oxopentyl)- amino-4-oxopyrimidine  (intracellular)
   Genes: MA1_01855

7. 2-Amino-4-hydroxy-6-(erythro-1,2,3-trihydroxypropyl) dihydropteridine triphosphate hydrolase (MNXR59688_i), EC 3.5.4.16
   H(+) + H2O + 7,8-dihydroneopterin 3'-triphosphate(4-) <=> 2,5-Diamino-6-(5'-triphosphoryl-3',4'-trihydroxy-2'-oxopentyl)- amino-4-oxopyrimidine  (intracellular)
   Genes: MA1_01855

8. 7-carboxy-7-carbaguanine:ammonia ligase (ADP-forming) (MNXR19155_i), EC 6.3.4.20
   H(+) + H2O + 7-cyano-7-deazaguanine + ADP + phosphate <=> NH4(+) + ATP + 7-carboxy-7-deazaguanine  (intracellular)
   Genes: MA1_03330

9. 7-aminomethyl-7-carbaguanine:NADP+ oxidoreductase (MNXR8748_i), EC 1.7.1.13
   3 H(+) + 7-cyano-7-deazaguanine + 2 NADPH <=> 7-ammoniomethyl-7-deazaguanine + 2 NADP(+)  (intracellular)
   Genes: MA1_00345

10. 2-amino-4-hydroxy-6-(erythro-1,2,3-trihydroxypropyl) dihydropteridine triphosphate lyase (MNXR4511_i), EC 4.2.3.12
   H(+) + triphosphate(4-) + 6-pyruvoyl-5,6,7,8-tetrahydropterin <=> H(+) + 7,8-dihydroneopterin 3'-triphosphate(4-)  (intracellular)
   Genes: MA1_00860

11. 7,8-dihydroneopterin 3'-triphosphate acetaldehyde-lyase (6-carboxy-5,6,7,8-tetrahydropterin and triphosphate-forming) (MNXR19140_i), EC 4.1.2.50
   H(+) + H2O + 7,8-dihydroneopterin 3'-triphosphate(4-) <=> 2 H(+) + 6-carboxy-5,6,7,8-tetrahydropterin + triphosphate(4-) + acetaldehyde  (intracellular)
   Genes: MA1_00860

Genes: MA1_02570, MA1_01855, MA1_00860, MA1_03330, MA1_00345